AGORA 1.03 Enterococcus faecalis TX2134: Phenylalanine metabolism
Organism: Enterococcus faecalis TX2134
10 reactions and 10 genes.

reaction | equation | compartment | EC | gene rule | PMID
DDPA: 3-deoxy-D-arabino-heptulosonate 7-phosphate synthetase | D-Erythrose 4-phosphate + H2O + Phosphoenolpyruvate → 2-Dehydro-3-deoxy-D-arabino-heptonate 7-phosphate + phosphate | cytosol | 2.5.1.54 | 749518.3.peg.530 | -
DHQS: 3-dehydroquinate synthase | 2-Dehydro-3-deoxy-D-arabino-heptonate 7-phosphate → 3-Dehydroquinate + phosphate | cytosol | 4.2.3.4 | 749518.3.peg.529 | -
DHQTi: 3-dehydroquinate dehydratase, irreversible | 3-Dehydroquinate → 3-Dehydroshikimate + H2O | cytosol | 4.2.1.10 | 749518.3.peg.1321 | -
SHK3Dr: shikimate dehydrogenase | 3-Dehydroshikimate + H+ + NADPH ⇌ NADP+ + Shikimate | cytosol | 1.1.1.25, 1.1.1.282 | 749518.3.peg.531 | -
SHKK: shikimate kinase | ATP + Shikimate → ADP + H+ + Shikimate 5-phosphate | cytosol | 2.7.1.71 | 749518.3.peg.525 | -
PSCVT: 3-phosphoshikimate 1-carboxyvinyltransferase | Phosphoenolpyruvate + Shikimate 5-phosphate ⇌ 5-O-(1-Carboxyvinyl)-3-phosphoshikimate + phosphate | cytosol | 2.5.1.19 | 749518.3.peg.526 | -
CHORS: chorismate synthase | 5-O-(1-Carboxyvinyl)-3-phosphoshikimate → chorismate + phosphate | cytosol | 4.2.3.5 | 749518.3.peg.528 | -
CHORM: chorismate mutase | chorismate → Prephenate | cytosol | 5.4.99.5 | 749518.3.peg.1911 | -
LARGNAT: L-arogenate:2-oxoglutarate aminotransferase | L-Arogenate + Oxaloacetate ⇌ L-aspartate(1-) + Prephenate | cytosol | - | 749518.3.peg.689 | -
PPNDH: prephenate dehydratase | H+ + Prephenate → CO2 + H2O + keto-phenylpyruvate | cytosol | 4.2.1.51, 4.2.1.91 | 749518.3.peg.524 | -